Pathway: Quorum sensing - Brucella canis RM6/66
KEGG pathway bcar02024
Organism: Brucella canis RM6/66 (Prokaryotes > Bacteria > Alphaproteobacteria > Brucella)
The steps and any description are KEGG's general ones. This genome's genes are matched to them by orthology.
Class: Cellular Processes > Cellular community - prokaryotes

[Interactions and regulation (reference wiring, genes placed by orthology)]
- Succinate semialdehyde inhibits DK60_1653 [blcR].

[Genes]
- hfq (DK60_1165): RNA chaperone Hfq [K03666]
- DK60_1065: 3-deoxy-7-phosphoheptulonate synthase [K01626; EC 2.5.1.54]
- DK60_1407: phenazine biosynthesis, PhzF family protein [K06998; EC 5.3.3.17]
- DK60_2068: amino acid permease family protein [K20265]
- trbJ (DK60_2093): P-type conjugative transfer protein TrbJ [K20266]
- trbL (DK60_2092): P-type conjugative transfer protein TrbL [K07344]
- DK60_2998: bacterial extracellular solute-binding family protein [K02055]
- DK60_2503: bacterial extracellular solute-binding family protein [K02055]
- DK60_2057: bacterial extracellular solute-binding family protein [K02055]
- DK60_2996: binding--dependent transport system inner membrane component family protein [K02053]
- DK60_2500: binding--dependent transport system inner membrane component family protein [K02053]
- DK60_2060: binding--dependent transport system inner membrane component family protein [K02053]
- DK60_2997: binding--dependent transport system inner membrane component family protein [K02054]
- DK60_2501: binding--dependent transport system inner membrane component family protein [K02054]
- DK60_2059: binding--dependent transport system inner membrane component family protein [K02054]
- DK60_2995: polyamine ABC transporter, ATP-binding family protein [K02052]
- DK60_2502: ABC transporter family protein [K02052]
- DK60_2058: polyamine ABC transporter, ATP-binding family protein [K02052]
- DK60_125: receptor ligand binding region family protein [K01999]
- DK60_2127: receptor ligand binding region family protein [K01999]
- DK60_2355: receptor ligand binding region family protein [K01999]
- DK60_2858: periplasmic binding domain protein [K01999]
- DK60_2117: receptor ligand binding region family protein [K01999]
- DK60_1776: receptor ligand binding region family protein [K01999]
- DK60_1778: receptor ligand binding region family protein [K01999]
- DK60_2877: receptor ligand binding region family protein [K01999]
- DK60_2914: periplasmic binding domain protein [K01999]
- DK60_1333: receptor ligand binding region family protein [K01999]
- DK60_2643: periplasmic binding domain protein [K01999]
- DK60_2356: branched-chain amino acid transport system / permease component family protein [K01997]
- DK60_2859: branched-chain amino acid transport system / permease component family protein [K01997]
- DK60_2118: branched-chain amino acid transport system / permease component family protein [K01997]
- DK60_1783: branched-chain amino acid transport system / permease component family protein [K01997]
- DK60_2878: branched-chain amino acid transport system / permease component family protein [K01997]
- DK60_2915: branched-chain amino acid transport system / permease component family protein [K01997]
- DK60_2646: branched-chain amino acid transport system / permease component family protein [K01997]
- DK60_2120: branched-chain amino acid transport system / permease component family protein [K01995]
- DK60_2860: branched-chain amino acid transport system / permease component family protein [K01995]
- DK60_1782: branched-chain amino acid transport system / permease component family protein [K01998]
- DK60_2357: putative membrane protein [K01998]
- DK60_2647: branched-chain amino acid transport system / permease component family protein [K01998]
- DK60_2879: branched-chain amino acid transport system / permease component family protein [K01998]
- DK60_2916: branched-chain amino acid transport system / permease component family protein [K01998]
- DK60_2358: ABC transporter family protein [K01995]
- DK60_1781: ABC transporter family protein [K01995]
- DK60_2881: ABC transporter family protein [K01995]
- DK60_2918: ABC transporter family protein [K01995]
- DK60_2644: ABC transporter family protein [K01995]
- DK60_1780: ABC transporter family protein [K01996]
- DK60_2121: ABC transporter family protein [K01996]
- DK60_2360: ABC transporter family protein [K01996]
- DK60_2645: ABC transporter family protein [K01996]
- DK60_2861: ABC transporter family protein [K01996]
- DK60_2882: ABC transporter family protein [K01996]
- DK60_2919: ABC transporter family protein [K01996]
- DK60_1653: bacterial transcriptional regulator family protein [K20539]
- DK60_388: AMP-binding enzyme family protein [K01897; EC 6.2.1.3]
- DK60_2809: ferric uptake regulator family protein [K09823]
- ribD (DK60_831): riboflavin biosynthesis protein RibD [K11752; EC 3.5.4.26, 1.1.1.193]
- DK60_2251: bacterial extracellular solute-binding s, 5 Middle family protein [K15580]
- DK60_2252: bacterial extracellular solute-binding s, 5 Middle family protein [K15580]
- DK60_2250: binding--dependent transport system inner membrane component family protein [K15581]
- DK60_2249: binding--dependent transport system inner membrane component family protein [K15582]
- nikE (DK60_2248): nickel import ATP-binding protein NikE [K10823, K15583]
- DK60_2136: bacterial extracellular solute-binding s, 5 Middle family protein [K02035]
- DK60_2771: bacterial extracellular solute-binding s, 5 Middle family protein [K02035]
- DK60_2777: bacterial extracellular solute-binding s, 5 Middle family protein [K02035]
- DK60_2287: transmembrane protein [K02035]
- DK60_2481: bacterial extracellular solute-binding s, 5 Middle family protein [K02035]
- DK60_2700: bacterial extracellular solute-binding s, 5 Middle family protein [K02035]
- DK60_2765: bacterial extracellular solute-binding s, 5 Middle family protein [K02035]
- DK60_2135: binding--dependent transport system inner membrane component family protein [K02033]
- DK60_2772: binding--dependent transport system inner membrane component family protein [K02033]
- DK60_2778: binding--dependent transport system inner membrane component family protein [K02033]
- DK60_2480: binding--dependent transport system inner membrane component family protein [K02033]
- DK60_2699: binding--dependent transport system inner membrane component family protein [K02033]
- DK60_2762: binding--dependent transport system inner membrane component family protein [K02033]
- DK60_2134: binding--dependent transport system inner membrane component family protein [K02034]
- DK60_2773: binding--dependent transport system inner membrane component family protein [K02034]
- DK60_2779: binding--dependent transport system inner membrane component family protein [K02034]
- DK60_2479: binding--dependent transport system inner membrane component family protein [K02034]
- DK60_2698: binding--dependent transport system inner membrane component family protein [K02034]
- DK60_2761: binding--dependent transport system inner membrane component family protein [K02034]
- DK60_2478: ABC transporter family protein [K02031]
- DK60_2132: hypothetical protein [K02031]
- DK60_2780: hypothetical protein [K02031]
- DK60_2774: hypothetical protein [K02031]
- DK60_2760: hypothetical protein [K02031]
- DK60_2697: hypothetical protein [K02031]
- DK60_2696: ABC transporter family protein [K02032]
- DK60_2131: hypothetical protein [K02032]
- DK60_2759: hypothetical protein [K02032]
- DK60_2477: ABC transporter family protein [K02032]
- DK60_2775: hypothetical protein [K02032]
- DK60_2781: hypothetical protein [K02032]
- yidC (DK60_2709): membrane protein insertase, YidC/Oxa1 family [K03217]
- secD (DK60_949): export membrane protein SecD [K12257]
- secD (DK60_1363): export membrane protein SecD [K12257]
- secE (DK60_1291): preprotein translocase, SecE subunit [K03073]
- secG (DK60_1188): preprotein translocase, SecG subunit [K03075]
- secY (DK60_1257): preprotein translocase, SecY subunit [K03076]
- yajC (DK60_948): preprotein translocase, YajC subunit [K03210]
- secA (DK60_1926): preprotein translocase, SecA subunit [K03070; EC 7.4.2.8]
- ftsY (DK60_1917): signal recognition particle-docking protein FtsY [K03110]
- secB (DK60_6): protein-export chaperone SecB [K03071]
- ffh (DK60_1816): signal recognition particle protein [K03106; EC 3.6.5.4]
